Path2Models BMID000000140675: Ascorbate and aldarate metabolism
Organism: Bacillus anthracis str. Ames
4 reactions and 6 genes.
The model assigns no subsystems; reactions are grouped by the KEGG pathway of their KEGG reaction, so a group may be only a fragment of its pathway. Arrows are two-way because the pipeline did not curate directions.

- H2O + NADP(+) + 2,5-dioxopentanoate ⇌ 2 H(+) + 2-oxoglutarate + NADPH in the intracellular. 2,5-dioxopentanoate:NADP+ 5-oxidoreductase (EC 1.2.1.-, 1.2.1.26, 1.2.1.3), encoded by BA_1296 or BA_2831 or BA_3609. KEGG R00264.
- H2O + UDP-D-glucose(2-) + 2 NAD(+) ⇌ 3 H(+) + 2 NADH(2-) + UDP-alpha-D-glucuronate(3-) in the intracellular. UDP-glucose:NAD+ 6-oxidoreductase (EC 1.1.1.22), encoded by BA_5434. KEGG R00286.
- H(+) + NADH(2-) + L-galactono-1,4-lactone ⇌ L-galactopyranose + NAD(+) in the intracellular. L-galactose:NAD+ 1-oxidoreductase (EC 1.1.1.122, 1.1.1.316), encoded by BA_3463 or BA_5079. KEGG R07675.
- 3 H(+) + NADH(2-) + D-glucarate ⇌ D-glucurono-6,3-lactone + 2 H2O + NAD(+) in the intracellular. D-Glucuronolactone:NAD+ oxidoreductase (EC 1.2.1.3), encoded by BA_1296 or BA_2831 or BA_3609. KEGG R02957.

Genes: BA_5434, BA_1296, BA_2831, BA_3609, BA_3463, BA_5079